One subsystem of Rectum.out.p_ctg.gfa.seq.fa.len.circular.fa.122 (ParkinsonLab/ChickenGIT_modeling), a genome-scale metabolic model of an organism or community that the file does not name: 3 reactions and 1 gene.

reaction | equation | compartment | EC | gene rule | PMID
3-oxoadipate:NAD+ oxidoreductase | H+ + NADH + Maleylacetate => NAD + 3-Oxoadipate | cytosol | 1.3.1.32 | Rectum_out_p_ctg_gfa_seq_fa_len_circular_1019303_1017888 | -
3-oxoadipate:NADP+ oxidoreductase | H+ + NADPH + Maleylacetate => NADP + 3-Oxoadipate | cytosol | 1.3.1.32 | Rectum_out_p_ctg_gfa_seq_fa_len_circular_1019303_1017888 | -
maleylacetate reductase | H+ + NADH + 5-Methylmaleylacetate => NAD + 2-Methyl-3-oxoadipate | cytosol | 1.3.1.32 | Rectum_out_p_ctg_gfa_seq_fa_len_circular_1019303_1017888 | -

Subsystem: 2,4,5-trichlorophenoxyacetate degradation